Tyrosine metabolism in Bifidobacterium dentium JCM 1195 DSM 20436
Subsystem of AGORA2 Bifidobacterium dentium JCM 1195 DSM 20436, a genome-scale metabolic model of Bifidobacterium dentium JCM 1195 DSM 20436, version 2.01. It holds 3 reactions and 9 genes.

- L-Arogenate + NAD+ ⇌ CO2 + NADH + L-tyrosine in the cytosol. Arogenate dehydrogenase (NAD+) (EC 1.3.1.43), encoded by BBDE_RS07225.
- L-Arogenate + NADP+ ⇌ CO2 + NADPH + L-tyrosine in the cytosol. Arogenate dehydrogenase (NADP+) (EC 1.3.1.78), encoded by BBDE_RS07225.
- 2-Oxoglutarate + L-tyrosine ⇌ 3-(4-hydroxyphenyl)pyruvate + L-glutamate in the cytosol. Tyrosine Transaminase (EC 2.6.1.1, 2.6.1.5, 2.6.1.57, 2.6.1.9), encoded by (BBDE_RS10740 or BBDE_RS03395 or BBDE_RS01805 or BBDE_RS08245 or BBDE_RS01690 or BBDE_RS05545 or BBDE_RS01430) or BBDE_RS01430 or (unknown gene and BBDE_RS07620).